Cysteine and methionine metabolism in Propionibacterium acnes C1
Subsystem of Path2Models BMID000000142793, a genome-scale metabolic model of Propionibacterium acnes C1. It holds 12 reactions and 13 genes.
The model assigns no subsystems; reactions are grouped by the KEGG pathway of their KEGG reaction, so a group may be only a fragment of its pathway. Arrows are two-way because the pipeline did not curate directions.

1. ATP:L-aspartate 4-phosphotransferase (MNXR861_i), EC 2.7.2.4
   ATP + L-aspartate(1-) <=> 4-phosphonato-L-aspartic acid(2-) + ADP  (intracellular)
   Genes: PAC1_10935

2. L-Aspartate-4-semialdehyde:NADP+ oxidoreductase (phosphorylating) (MNXR832_i), EC 1.2.1.11
   H(+) + 4-phosphonato-L-aspartic acid(2-) + NADPH <=> L-aspartate 4-semialdehyde + NADP(+) + phosphate  (intracellular)
   Genes: PAC1_01645

3. L-Homoserine:NAD+ oxidoreductase (MNXR3044_i), EC 1.1.1.3
   H(+) + NADH(2-) + L-aspartate 4-semialdehyde <=> L-homoserine zwitterion + NAD(+)  (intracellular)
   Genes: PAC1_06565

4. L-homoserine:NADP+ oxidoreductase (MNXR3045_i), EC 1.1.1.3
   H(+) + L-aspartate 4-semialdehyde + NADPH <=> L-homoserine zwitterion + NADP(+)  (intracellular)
   Genes: PAC1_06565

5. 3-Mercaptolactate:NAD+ oxidoreductase (MNXR31849_i), EC 1.1.1.27
   H(+) + NADH(2-) + 3-mercaptopyruvate <=> NAD(+) + 3-Mercaptolactate  (intracellular)
   Genes: PAC1_00065 or PAC1_04695 or PAC1_09985

6. Methylthioadenosine methylthioribohydrolase (MNXR55735_i), EC 3.2.2.16, 3.2.2.9
   adenine + 5-S-methyl-5-thio-alpha-D-ribofuranose <=> 5'-S-methyl-5'-thioadenosine + H2O  (intracellular)
   Genes: PAC1_05720

7. ATP:L-methionine S-adenosyltransferase (MNXR3487_i), EC 2.5.1.6
   H2O + ATP + L-methionine zwitterion <=> diphosphate(3-) + S-adenosyl-L-methionine + phosphate  (intracellular)
   Genes: PAC1_06235

8. S-(5-deoxy-D-ribos-5-yl)-L-homocysteine homocysteine-lyase [(4S)-4,5-dihydroxypentan-2,3-dione-forming] (MNXR4623_i), EC 4.4.1.21
   homocysteine zwitterion + (S)-4,5-dihydroxypentane-2,3-dione <=> S-(5-deoxy-D-ribos-5-yl)-L-homocysteine zwitterion  (intracellular)
   Genes: PAC1_02295

9. S-Adenosyl-L-homocysteine homocysteinylribohydrolase (MNXR579_i), EC 3.2.2.9
   adenine + S-(5-deoxy-D-ribos-5-yl)-L-homocysteine zwitterion <=> S-adenosyl-L-homocysteine + H2O  (intracellular)
   Genes: PAC1_05720

10. O3-acetyl-L-serine:hydrogen-sulfide 2-amino-2-carboxyethyltransferase (MNXR30965_i), EC 2.5.1.47, 2.5.1.49, 2.5.1.65, 4.2.99.8
   acetate + L-cysteine zwitterion <=> O-acetyl-L-serine zwitterion + hydrogen sulfide  (intracellular)
   Genes: PAC1_05075 or PAC1_06770

11. acetyl-CoA:L-serine O-acetyltransferase (MNXR4808_i), EC 2.3.1.30
   CoA + O-acetyl-L-serine zwitterion <=> acetyl-CoA(4-) + L-serine  (intracellular)
   Genes: PAC1_09075

12. L-Serine hydro-lyase (MNXR4815_i), EC 4.3.1.17
   2-aminoacrylic acid + H2O <=> L-serine  (intracellular)
   Genes: PAC1_02015